Metabolic pathways - Pseudozyma flocculosa (part 6 of 8)
KEGG pathway pfp01100
Organism: Pseudozyma flocculosa (Eukaryotes > Fungi > Basidiomycetes > Ustilaginomycetes)
The steps and any description are KEGG's general ones. This genome's genes are matched to them by orthology.

[Further reactions]
  Lanosterol <=> 4,4-Dimethyl-5alpha-cholesta-8,14,24-trien-3beta-ol. Lanosterol + 6 Reduced ferredoxin + 6 H+ + 3 Oxygen <=> 4,4-Dimethyl-5alpha-cholesta-8,14,24-trien-3beta-ol + Formate + 6 Oxidized ferredoxin + 4 H2O (R12323, EC 1.14.15.36). Catalysed by sterol 14alpha-demethylase: PFL1_01234.
  2-Methylpropanoyl-CoA <=> 2-Methylprop-2-enoyl-CoA. 2-Methylpropanoyl-CoA + Acceptor <=> 2-Methylprop-2-enoyl-CoA + Reduced acceptor (R02661, EC 1.3.8.5, 1.3.8.7). Catalysed by acyl-CoA dehydrogenase: PFL1_00924, PFL1_03371, PFL1_04772; short-chain 2-methylacyl-CoA dehydrogenase: PFL1_06787.
  2-Methylprop-2-enoyl-CoA <=> (S)-3-Hydroxyisobutyryl-CoA. 2-Methylprop-2-enoyl-CoA + H2O <=> (S)-3-Hydroxyisobutyryl-CoA (R04224, EC 4.2.1.17). Catalysed by enoyl-CoA hydratase: PFL1_06389.
  (S)-3-Hydroxyisobutyryl-CoA <=> (S)-3-Hydroxyisobutyrate. (S)-3-Hydroxyisobutyryl-CoA + H2O <=> CoA + (S)-3-Hydroxyisobutyrate (R05064, EC 3.1.2.4). Catalysed by 3-hydroxyisobutyryl-CoA hydrolase: PFL1_02736.
  (S)-Methylmalonate semialdehyde <=> Propanoyl-CoA. (S)-Methylmalonate semialdehyde + CoA + NAD+ <=> Propanoyl-CoA + CO2 + NADH + H+ (R00935, EC 1.2.1.27). Catalysed by malonate-semialdehyde dehydrogenase (acetylating) / methylmalonate-semialdehyde dehydrogenase: PFL1_00467.
  (S)-Methylmalonate semialdehyde <=> Methylmalonate. (S)-Methylmalonate semialdehyde + NAD+ + H2O <=> Methylmalonate + NADH + H+ (R03869, EC 1.2.1.3). Catalysed by aldehyde dehydrogenase (NAD+): PFL1_03322, PFL1_04827, PFL1_05937; aldehyde dehydrogenase family 7 member A1: PFL1_05085.
  (S)-Methylmalonate semialdehyde <=> L-3-Aminoisobutanoate. L-3-Aminoisobutanoate + 2-Oxoglutarate <=> (S)-Methylmalonate semialdehyde + L-Glutamate (R04188, EC 2.6.1.22). Catalysed by 4-aminobutyrate aminotransferase / (S)-3-amino-2-methylpropionate transaminase: PFL1_02399.
  2-Methylpropanoyl-CoA <=> [Dihydrolipoyllysine-residue (2-methylpropanoyl)transferase] S-(2-methylpropanoyl)dihydrolipoyllysine. 2-Methylpropanoyl-CoA + Enzyme N6-(dihydrolipoyl)lysine <=> CoA + [Dihydrolipoyllysine-residue (2-methylpropanoyl)transferase] S-(2-methylpropanoyl)dihydrolipoyllysine (R02662, EC 2.3.1.168). Catalysed by 2-oxoisovalerate dehydrogenase E2 component (dihydrolipoyl transacylase): PFL1_05506.
  Phosphatidylcholine <=> Phosphatidate. Phosphatidylcholine + H2O <=> Phosphatidate + Choline (R01310, EC 3.1.4.4). Catalysed by phospholipase D1/2: PFL1_00984, PFL1_03521.
  Phenylpyruvate <=> 2-Hydroxyphenylacetate. Phenylpyruvate + Oxygen <=> 2-Hydroxyphenylacetate + CO2 (R01372, EC 1.13.11.27). Catalysed by 4-hydroxyphenylpyruvate dioxygenase: PFL1_00168.
  2-Phenylacetamide <=> Phenylacetic acid. 2-Phenylacetamide + H2O <=> Phenylacetic acid + Ammonia (R02540, EC 3.5.1.4). Catalysed by amidase: PFL1_02087, PFL1_02227, PFL1_05345, PFL1_05673.
  3-Fumarylpyruvate <=> Fumarate + Pyruvate. 3-Fumarylpyruvate + H2O <=> Fumarate + Pyruvate (R01085, EC 3.7.1.5). Catalysed by acylpyruvate hydrolase: PFL1_04896.
  Phenylacetic acid <=> 2-Hydroxyphenylacetate. Phenylacetic acid + [Reduced NADPH---hemoprotein reductase] + Oxygen <=> 2-Hydroxyphenylacetate + [Oxidized NADPH---hemoprotein reductase] + H2O (R05487, EC 1.14.14.54). Catalysed by phenylacetate 2-hydroxylase: PFL1_00039.
  L-Phenylalanine <=> 2-Phenylacetamide. L-Phenylalanine + Oxygen <=> 2-Phenylacetamide + CO2 (R00698, EC 1.11.1.21). Catalysed by catalase-peroxidase: PFL1_06547.
  L-Phenylalanine <=> Phenethylamine. L-Phenylalanine <=> Phenethylamine + CO2 (R00699, EC 4.1.1.28). Catalysed by aromatic-L-amino-acid/L-tryptophan decarboxylase: PFL1_01983.
  L-Tyrosine + 3,4-Dihydroxy-L-phenylalanine <=> Dopaquinone. 3,4-Dihydroxy-L-phenylalanine + L-Tyrosine + Oxygen <=> Dopaquinone + 3,4-Dihydroxy-L-phenylalanine + H2O (R02078, EC 1.14.18.1). Catalysed by tyrosinase: PFL1_02365.
  Mandelonitrile <=> Prunasin. Prunasin + H2O <=> Mandelonitrile + D-Glucose (R02558, EC 3.2.1.21). Catalysed by beta-glucosidase: PFL1_04934, PFL1_05676, PFL1_06122.
  Prunasin <=> Amygdalin. Prunasin + D-Glucose <=> Amygdalin + H2O (R02985, EC 3.2.1.21). Catalysed by beta-glucosidase: PFL1_04934, PFL1_05676, PFL1_06122.
  Caffeate <=> Caffeoyl-CoA. ATP + Caffeate + CoA <=> AMP + Diphosphate + Caffeoyl-CoA (R01943, EC 6.2.1.12). Catalysed by 4-coumarate--CoA ligase: PFL1_02584, PFL1_05663.
  Quercetin <=> Isoquercitrin. Isoquercitrin + H2O <=> Quercetin + beta-D-Glucose (R13065, EC 3.2.1.21). Catalysed by beta-glucosidase: PFL1_04934, PFL1_05676, PFL1_06122.
  Ferulate <=> Feruloyl-CoA. ATP + Ferulate + CoA <=> AMP + Diphosphate + Feruloyl-CoA (R02194, EC 6.2.1.12). Catalysed by 4-coumarate--CoA ligase: PFL1_02584, PFL1_05663.
  Sinapate <=> Sinapoyl-CoA. ATP + Sinapate + CoA <=> AMP + Diphosphate + Sinapoyl-CoA (R02221, EC 6.2.1.12). Catalysed by 4-coumarate--CoA ligase: PFL1_02584, PFL1_05663.
  5-Hydroxyferulic acid <=> 5-Hydroxyferuloyl-CoA. 5-Hydroxyferulic acid + CoA + ATP <=> 5-Hydroxyferuloyl-CoA + AMP + Diphosphate (R06583, EC 6.2.1.12). Catalysed by 4-coumarate--CoA ligase: PFL1_02584, PFL1_05663.
  4-Coumaryl alcohol <=> p-Hydroxyphenyl lignin (R04007, EC 1.11.1.21). Catalysed by catalase-peroxidase: PFL1_06547.
  Coniferyl alcohol <=> Guaiacyl lignin (R02596, EC 1.11.1.21). Catalysed by catalase-peroxidase: PFL1_06547.
  Sinapyl alcohol <=> Syringyl lignin (R03919, EC 1.11.1.21). Catalysed by catalase-peroxidase: PFL1_06547.
  D-Ribulose 5-phosphate <=> D-Ribulose. ATP + D-Ribulose <=> ADP + D-Ribulose 5-phosphate (R01526, EC 2.7.1.47). Catalysed by D-ribulokinase: PFL1_00362.
  GMP <=> GDP. GDP + H2O <=> GMP + Orthophosphate (R00328, EC 3.6.1.5). Catalysed by Golgi apyrase: PFL1_01049.
  GDP <=> GTP. GTP + H2O <=> GDP + Orthophosphate (R00335, EC 3.6.1.5). Catalysed by Golgi apyrase: PFL1_01049.
  Guanosine 3'-diphosphate 5'-triphosphate <=> Guanosine 3',5'-bis(diphosphate). Guanosine 3'-diphosphate 5'-triphosphate + H2O <=> Guanosine 3',5'-bis(diphosphate) + Orthophosphate (R03409, EC 3.6.1.11). Catalysed by exopolyphosphatase: PFL1_01029, PFL1_04344.
  GDP <=> GTP. GTP + Pyruvate <=> GDP + Phosphoenolpyruvate (R00430, EC 2.7.1.40). Catalysed by pyruvate kinase: PFL1_00233.
  GTP <=> 3',5'-Cyclic GMP. GTP <=> 3',5'-Cyclic GMP + Diphosphate (R00434, EC 4.6.1.1). Catalysed by adenylate cyclase: PFL1_03221.
  Xanthosine 5'-phosphate <=> Xanthosine. Xanthosine 5'-phosphate + H2O <=> Xanthosine + Orthophosphate (R02719, EC 3.1.3.5). Catalysed by 5'-nucleotidase: PFL1_01095; 5'/3'-nucleotidase: PFL1_06215.
  Xanthosine <=> Xanthine. Xanthosine + Orthophosphate <=> Xanthine + alpha-D-Ribose 1-phosphate (R02297, EC 2.4.2.1). Catalysed by purine-nucleoside phosphorylase: PFL1_02002.
  1,7-Dimethylxanthine <=> 1,7-Dimethyluric acid. 1,7-Dimethylxanthine + Oxygen + H2O <=> 1,7-Dimethyluric acid + Hydrogen peroxide (R07977, EC 1.17.3.2). Catalysed by xanthine dehydrogenase/oxidase: PFL1_06549.
  dGTP <=> dGMP. dGTP + H2O <=> dGMP + Diphosphate (R01855, EC 3.6.1.-). Catalysed by XTP/dITP diphosphohydrolase: PFL1_00161.
  Deoxyguanosine <=> dGMP. dGMP + H2O <=> Deoxyguanosine + Orthophosphate (R01968, EC 3.1.3.5). Catalysed by 5'-nucleotidase: PFL1_01095; 5'/3'-nucleotidase: PFL1_06215.
  Deoxyguanosine <=> Guanine. Deoxyguanosine + Orthophosphate <=> Guanine + 2-Deoxy-D-ribose 1-phosphate (R01969, EC 2.4.2.1). Catalysed by purine-nucleoside phosphorylase: PFL1_02002.
  Dihydrofolate <=> Folate. Dihydrofolate + NAD+ <=> Folate + NADH + H+ (R02235, EC 1.5.1.3). Catalysed by dihydrofolate reductase: PFL1_05602.
  Folate <=> Tetrahydrofolate. Tetrahydrofolate + 2 NAD+ <=> Folate + 2 NADH + 2 H+ (R00937, EC 1.5.1.3). Catalysed by dihydrofolate reductase: PFL1_05602.
  Tetrahydrofolate <=> 10-Formyltetrahydrofolate. 10-Formyltetrahydrofolate + H2O <=> Formate + Tetrahydrofolate (R00944, EC 3.5.1.10). Catalysed by formyltetrahydrofolate deformylase: PFL1_00418.
  5,10-Methylenetetrahydrofolate <=> 5-Methyltetrahydrofolate. 5-Methyltetrahydrofolate + NADP+ <=> 5,10-Methylenetetrahydrofolate + NADPH + H+ (R01224, EC 1.5.1.53). Catalysed by methylenetetrahydrofolate reductase (NADPH): PFL1_01460, PFL1_02036.
  Folinic acid <=> 5,10-Methenyltetrahydrofolate. ATP + Folinic acid + H+ <=> ADP + Orthophosphate + 5,10-Methenyltetrahydrofolate (R02301, EC 6.3.3.2). Catalysed by 5-formyltetrahydrofolate cyclo-ligase: PFL1_05477.
  Tetrahydrofolate <=> 10-Formyltetrahydrofolate. L-Methionyl-tRNA + 10-Formyltetrahydrofolate <=> Tetrahydrofolate + N-Formylmethionyl-tRNA (R03940, EC 2.1.2.9). Catalysed by methionyl-tRNA formyltransferase: PFL1_04314.
  Tetrahydrofolate <=> 5,10-Methenyltetrahydrofolate. 5'-Phosphoribosylglycinamide + 5,10-Methenyltetrahydrofolate + H2O <=> 5'-Phosphoribosyl-N-formylglycinamide + Tetrahydrofolate (R04326, EC 2.1.2.2). Catalysed by phosphoribosylglycinamide formyltransferase: PFL1_06133.
  Folate <=> Tetrahydrofolate. Tetrahydrofolate + 2 NADP+ <=> Folate + 2 NADPH + 2 H+ (R00940, EC 1.5.1.3). Catalysed by dihydrofolate reductase: PFL1_05602.
  Dihydrofolate <=> Folate. Dihydrofolate + NADP+ <=> Folate + NADPH + H+ (R02236, EC 1.5.1.3). Catalysed by dihydrofolate reductase: PFL1_05602.
  Thiosulfate <=> Sulfite. Thiosulfate + Cyanide ion <=> Sulfite + Thiocyanate (R01931, EC 2.8.1.1). Catalysed by thiosulfate/3-mercaptopyruvate sulfurtransferase: PFL1_00196.
  Sulfate <=> Adenylyl sulfate. ADP + Sulfate <=> Orthophosphate + Adenylyl sulfate (R00530, EC 2.7.7.5). Catalysed by sulfate adenylyltransferase (ADP) / ATP adenylyltransferase: PFL1_05553; sulfate adenylyltransferase (ADP) / adenylylsulfatase: PFL1_01267.
  Adenylyl sulfate <=> P1,P4-Bis(5'-adenosyl)tetraphosphate. Adenylyl sulfate + ATP <=> Sulfate + P1,P4-Bis(5'-adenosyl)tetraphosphate (R01618, EC 2.7.7.53). Catalysed by sulfate adenylyltransferase (ADP) / ATP adenylyltransferase: PFL1_05553.
  ADP <=> AMP. ADP + H2O <=> AMP + Orthophosphate (R00122, EC 3.6.1.5). Catalysed by Golgi apyrase: PFL1_01049.
  AMP <=> Adenosine. ATP + Adenosine <=> ADP + AMP (R00185, EC 2.7.1.20). Catalysed by adenosine kinase: PFL1_03329.
  Adenosine <=> Adenine. Adenosine + Orthophosphate <=> Adenine + alpha-D-Ribose 1-phosphate (R01561, EC 2.4.2.1). Catalysed by purine-nucleoside phosphorylase: PFL1_02002.
  AMP <=> Adenine. AMP + Diphosphate <=> Adenine + 5-Phospho-alpha-D-ribose 1-diphosphate (R00190, EC 2.4.2.7). Catalysed by adenine phosphoribosyltransferase: PFL1_01434.
  P1,P4-Bis(5'-adenosyl)tetraphosphate <=> ADP. ADP + ATP <=> Orthophosphate + P1,P4-Bis(5'-adenosyl)tetraphosphate (R00126, EC 2.7.7.53). Catalysed by sulfate adenylyltransferase (ADP) / ATP adenylyltransferase: PFL1_05553.
  ATP <=> 3',5'-Cyclic AMP. ATP <=> 3',5'-Cyclic AMP + Diphosphate (R00089, EC 4.6.1.1). Catalysed by adenylate cyclase: PFL1_03221.
  dATP <=> dADP. dATP + Pyruvate <=> dADP + Phosphoenolpyruvate (R01138, EC 2.7.1.40). Catalysed by pyruvate kinase: PFL1_00233.
  dADP <=> dAMP. ATP + dAMP <=> ADP + dADP (R01547, EC 2.7.4.3). Catalysed by adenylate kinase: PFL1_00609; adenylate kinase: PFL1_02174.
  dAMP <=> Deoxyadenosine. dAMP + H2O <=> Deoxyadenosine + Orthophosphate (R02088, EC 3.1.3.5). Catalysed by 5'-nucleotidase: PFL1_01095; 5'/3'-nucleotidase: PFL1_06215.
  Deoxyadenosine <=> Deoxyinosine. Deoxyadenosine + H2O <=> Deoxyinosine + Ammonia (R02556, EC 3.5.4.4). Catalysed by adenosine deaminase CECR1: PFL1_03893.
  Deoxyadenosine <=> Adenine. Deoxyadenosine + Orthophosphate <=> Adenine + 2-Deoxy-D-ribose 1-phosphate (R02557, EC 2.4.2.1). Catalysed by purine-nucleoside phosphorylase: PFL1_02002.
  Sulfate <=> Adenylyl sulfate. Adenylyl sulfate + H2O <=> AMP + Sulfate (R00531, EC 3.6.2.1). Catalysed by sulfate adenylyltransferase (ADP) / adenylylsulfatase: PFL1_01267.
  Sulfite <=> Sulfate. Sulfite + Oxygen + H2O <=> Sulfate + Hydrogen peroxide (R00533, EC 1.8.3.1). Catalysed by sulfite oxidase: PFL1_01743.
  Hydrogen sulfide <=> S-Sulfanylglutathione. Hydrogen sulfide + Glutathione + Quinone <=> S-Sulfanylglutathione + Hydroquinone (R11929, EC 1.8.5.8). Catalysed by eukaryotic sulfide quinone oxidoreductase: PFL1_02837.
  L-Methionine <=> L-Methionine S-oxide. L-Methionine + Thioredoxin disulfide + H2O <=> L-Methionine S-oxide + Thioredoxin (R02025, EC 1.8.4.14). Catalysed by L-methionine (R)-S-oxide reductase: PFL1_02061.
  1-(5'-Phosphoribosyl)-5-amino-4-imidazolecarboxamide <=> 5-Amino-4-imidazolecarboxyamide. 1-(5'-Phosphoribosyl)-5-amino-4-imidazolecarboxamide + Diphosphate <=> 5-Amino-4-imidazolecarboxyamide + 5-Phospho-alpha-D-ribose 1-diphosphate (R04378, EC 2.4.2.7). Catalysed by adenine phosphoribosyltransferase: PFL1_01434.
  Hypoxanthine <=> Deoxyinosine. Deoxyinosine + Orthophosphate <=> Hypoxanthine + 2-Deoxy-D-ribose 1-phosphate (R02748, EC 2.4.2.1). Catalysed by purine-nucleoside phosphorylase: PFL1_02002.
  3-Methyl-2-oxobutanoic acid <=> [Dihydrolipoyllysine-residue (2-methylpropanoyl)transferase] S-(2-methylpropanoyl)dihydrolipoyllysine. 3-Methyl-2-oxobutanoic acid + Enzyme N6-(lipoyl)lysine <=> [Dihydrolipoyllysine-residue (2-methylpropanoyl)transferase] S-(2-methylpropanoyl)dihydrolipoyllysine + CO2 (R01701, EC 1.2.4.4). Catalysed by 2-oxoisovalerate dehydrogenase E1 component subunit alpha: PFL1_04852; 2-oxoisovalerate dehydrogenase E1 component subunit beta: PFL1_03906.
  2-Oxobutanoate <=> 2-(alpha-Hydroxypropyl)thiamine diphosphate. 2-Oxobutanoate + Thiamin diphosphate <=> 2-(alpha-Hydroxypropyl)thiamine diphosphate + CO2 (R10996, EC 1.2.4.4). Catalysed by 2-oxoisovalerate dehydrogenase E1 component subunit alpha: PFL1_04852; 2-oxoisovalerate dehydrogenase E1 component subunit beta: PFL1_03906.
  2-(alpha-Hydroxypropyl)thiamine diphosphate <=> Enzyme N6-(S-propyldihydrolipoyl)lysine. 2-(alpha-Hydroxypropyl)thiamine diphosphate + Enzyme N6-(lipoyl)lysine <=> Enzyme N6-(S-propyldihydrolipoyl)lysine + Thiamin diphosphate (R10997, EC 1.2.4.4). Catalysed by 2-oxoisovalerate dehydrogenase E1 component subunit alpha: PFL1_04852; 2-oxoisovalerate dehydrogenase E1 component subunit beta: PFL1_03906.
  (S)-3-Methyl-2-oxopentanoic acid <=> [Dihydrolipoyllysine-residue (2-methylpropanoyl)transferase] S-(2-methylbutanoyl)dihydrolipoyllysine. (S)-3-Methyl-2-oxopentanoic acid + Enzyme N6-(lipoyl)lysine <=> [Dihydrolipoyllysine-residue (2-methylpropanoyl)transferase] S-(2-methylbutanoyl)dihydrolipoyllysine + CO2 (R04225, EC 1.2.4.4). Catalysed by 2-oxoisovalerate dehydrogenase E1 component subunit alpha: PFL1_04852; 2-oxoisovalerate dehydrogenase E1 component subunit beta: PFL1_03906.
  (S)-2-Methylbutanoyl-CoA <=> [Dihydrolipoyllysine-residue (2-methylpropanoyl)transferase] S-(2-methylbutanoyl)dihydrolipoyllysine. (S)-2-Methylbutanoyl-CoA + Enzyme N6-(dihydrolipoyl)lysine <=> CoA + [Dihydrolipoyllysine-residue (2-methylpropanoyl)transferase] S-(2-methylbutanoyl)dihydrolipoyllysine (R03174, EC 2.3.1.168). Catalysed by 2-oxoisovalerate dehydrogenase E2 component (dihydrolipoyl transacylase): PFL1_05506.
  D-Fructose <=> D-Fructose 6-phosphate. ATP + D-Fructose <=> ADP + D-Fructose 6-phosphate (R00760, EC 2.7.1.1). Catalysed by hexokinase: PFL1_02896, PFL1_04741.
  D-Fructose 1-phosphate <=> Glycerone phosphate. D-Fructose 1-phosphate <=> Glycerone phosphate + D-Glyceraldehyde (R02568, EC 4.1.2.13). Catalysed by fructose-bisphosphate aldolase, class II: PFL1_00055, PFL1_04466.
  alpha-D-Glucose <=> beta-D-Glucose (R01602, EC 5.1.3.3). Catalysed by aldose 1-epimerase: PFL1_01577, PFL1_03958.
  beta-D-Glucose <=> beta-D-Glucose 6-phosphate. ATP + beta-D-Glucose <=> ADP + beta-D-Glucose 6-phosphate (R01600, EC 2.7.1.1). Catalysed by hexokinase: PFL1_02896, PFL1_04741.
  alpha-D-Glucose <=> Dextrin. Dextrin + H2O <=> D-Glucose + Dextrin (R01791, EC 3.2.1.10, 3.2.1.3). Catalysed by glucoamylase: PFL1_00769; oligo-1,6-glucosidase: PFL1_01149.
  CMP <=> Cytidine. CMP + H2O <=> Cytidine + Orthophosphate (R00511, EC 3.1.3.5). Catalysed by 5'-nucleotidase: PFL1_01095; 5'/3'-nucleotidase: PFL1_06215.
  Cytidine <=> Uridine. Cytidine + H2O <=> Uridine + Ammonia (R01878, EC 3.5.4.5). Catalysed by cytidine deaminase: PFL1_00490.
  Uracil <=> Pseudouridine 5'-phosphate. Uracil + D-Ribose 5-phosphate <=> Pseudouridine 5'-phosphate + H2O (R01055, EC 4.2.1.70). Catalysed by pseudouridylate synthase / pseudouridine kinase: PFL1_00202.
  CMP <=> Cytidine. ATP + Cytidine <=> ADP + CMP (R00513, EC 2.7.1.48). Catalysed by uridine kinase: PFL1_00422.
  CMP <=> Cytidine. UTP + Cytidine <=> UDP + CMP (R00516). Catalysed by uridine kinase: PFL1_00422.
  CMP <=> Cytidine. GTP + Cytidine <=> GDP + CMP (R00517, EC 2.7.1.48). Catalysed by uridine kinase: PFL1_00422.
  CMP <=> Cytidine. dATP + Cytidine <=> dADP + CMP (R01548). Catalysed by uridine kinase: PFL1_00422.
  CMP <=> Cytidine. dGTP + Cytidine <=> dGDP + CMP (R02091). Catalysed by uridine kinase: PFL1_00422.
  CMP <=> Cytidine. dCTP + Cytidine <=> dCDP + CMP (R02371). Catalysed by uridine kinase: PFL1_00422.
  CMP <=> Cytidine. dUTP + Cytidine <=> dUDP + CMP (R02372). Catalysed by uridine kinase: PFL1_00422.
  CTP <=> CDP. CTP + H2O <=> CDP + Orthophosphate (R00569, EC 3.6.1.5). Catalysed by Golgi apyrase: PFL1_01049.
  CDP <=> CMP. ATP + CMP <=> ADP + CDP (R00512, EC 2.7.4.14). Catalysed by UMP-CMP kinase: PFL1_06066.
  CDP <=> CMP. CDP + H2O <=> CMP + Orthophosphate (R00514, EC 3.6.1.5). Catalysed by Golgi apyrase: PFL1_01049.
  UTP <=> UDP. UTP + H2O <=> UDP + Orthophosphate (R00159, EC 3.6.1.5). Catalysed by Golgi apyrase: PFL1_01049.
  dUDP <=> dUMP. ATP + dUMP <=> ADP + dUDP (R02098, EC 2.7.4.9). Catalysed by dTMP kinase: PFL1_06582.
  dUMP <=> dCMP. dCMP + H2O <=> dUMP + Ammonia (R01663, EC 3.5.4.12). Catalysed by dCMP deaminase: PFL1_06518.
  D-Proline <=> 1-Pyrroline-2-carboxylate. D-Proline + Oxygen <=> 1-Pyrroline-2-carboxylate + Hydrogen peroxide (R02894, EC 1.4.3.3). Catalysed by D-amino-acid oxidase: PFL1_01912, PFL1_02372.
  Cadaverine <=> 5-Aminopentanal. Cadaverine + H2O + Oxygen <=> 5-Aminopentanal + Ammonia + Hydrogen peroxide (R06740, EC 1.4.3.21). Catalysed by primary-amine oxidase: PFL1_05913.
  (S)-2,3,4,5-Tetrahydropyridine-2-carboxylate <=> L-Pipecolate. L-Pipecolate + Oxygen <=> (S)-2,3,4,5-Tetrahydropyridine-2-carboxylate + Hydrogen peroxide (R02204, EC 1.5.3.7). Catalysed by sarcosine oxidase / L-pipecolate oxidase: PFL1_00690, PFL1_03999.
  D-Serine <=> Pyruvate. D-Serine <=> Pyruvate + Ammonia (R00221, EC 4.3.1.18). Catalysed by D-serine ammonia-lyase: PFL1_03704.
  L-Serine <=> Dehydroalanine. L-Serine <=> Dehydroalanine + H2O (R00590, EC 4.3.1.17). Catalysed by L-serine/L-threonine ammonia-lyase: PFL1_03576.
  L-Serine <=> L-Cysteine. L-Serine + Hydrogen sulfide <=> L-Cysteine + H2O (R00891, EC 4.2.1.22). Catalysed by cystathionine beta-synthase: PFL1_03988.
  L-Serine <=> 5,10-Methylenetetrahydromethanopterin. L-Serine + 5,6,7,8-Tetrahydromethanopterin <=> 5,10-Methylenetetrahydromethanopterin + Glycine + H2O (R09099, EC 2.1.2.1). Catalysed by glycine hydroxymethyltransferase: PFL1_01040.
  UDP-N-acetyl-alpha-D-glucosamine <=> Chitin. UDP-N-acetyl-alpha-D-glucosamine + Chitin <=> UDP + Chitin (R02335, EC 2.4.1.16). Catalysed by chitin synthase: PFL1_01949, PFL1_03300, PFL1_04843, PFL1_05276, PFL1_06153, PFL1_06222, PFL1_06412, PFL1_06595.
  Chitin <=> N-Acetyl-D-glucosamine. Chitin + H2O <=> N-Acetyl-D-glucosamine + Chitin (R01206, EC 3.2.1.14). Catalysed by chitinase: PFL1_01240, PFL1_04340, PFL1_06024, PFL1_06229, PFL1_06766.
  Chitin <=> Chitosan. Chitin + n H2O <=> Chitosan + n Acetate (R02333, EC 3.5.1.41). Catalysed by chitin deacetylase: PFL1_03553.
  Chitin <=> Chitobiose. Chitin + H2O <=> Chitobiose + Chitin (R02334, EC 3.2.1.14). Catalysed by chitinase: PFL1_01240, PFL1_04340, PFL1_06024, PFL1_06229, PFL1_06766.
  Chitobiose <=> N-Acetyl-D-glucosamine. Chitobiose + H2O <=> 2 N-Acetyl-D-glucosamine (R00022, EC 3.2.1.52). Catalysed by hexosaminidase: PFL1_03470.
  Uroporphyrinogen I <=> Coproporphyrinogen I. Uroporphyrinogen I <=> Coproporphyrinogen I + 4 CO2 (R04972, EC 4.1.1.37). Catalysed by uroporphyrinogen decarboxylase: PFL1_06781.
  Heme <=> Cytochrome c. Cytochrome c <=> Apocytochrome c + Heme (R02480, EC 4.4.1.17). Catalysed by cytochrome c heme-lyase: PFL1_01119, PFL1_04421.
  Heme O <=> Heme A. Heme O + H2O + 2 Acceptor <=> Heme A + 2 Reduced acceptor (R07412, EC 1.17.99.9). Catalysed by heme a synthase: PFL1_04807.
  Heme <=> Biliverdin. Heme + 6 Reduced ferredoxin + 3 Oxygen + 6 H+ <=> Biliverdin + Fe2+ + CO + 6 Oxidized ferredoxin + 3 H2O (R11579, EC 1.14.15.20). Catalysed by heme oxygenase (biliverdin-producing, ferredoxin): PFL1_03380.
  Hydroxyproline <=> L-1-Pyrroline-3-hydroxy-5-carboxylate. Hydroxyproline + NAD+ <=> L-1-Pyrroline-3-hydroxy-5-carboxylate + NADH + H+ (R03291, EC 1.5.1.2). Catalysed by pyrroline-5-carboxylate reductase: PFL1_06103.
  Hydroxyproline <=> L-1-Pyrroline-3-hydroxy-5-carboxylate. Hydroxyproline + NADP+ <=> L-1-Pyrroline-3-hydroxy-5-carboxylate + NADPH + H+ (R03293, EC 1.5.1.2). Catalysed by pyrroline-5-carboxylate reductase: PFL1_06103.
  alpha-D-Ribose 1-phosphate <=> D-Ribose 5-phosphate (R01057, EC 5.4.2.2). Catalysed by phosphoglucomutase: PFL1_06217.
  UMP <=> Uridine. UMP + H2O <=> Uridine + Orthophosphate (R00963, EC 3.1.3.5). Catalysed by 5'-nucleotidase: PFL1_01095; 5'/3'-nucleotidase: PFL1_06215.
  UMP <=> Uracil. UMP + Diphosphate <=> Uracil + 5-Phospho-alpha-D-ribose 1-diphosphate (R00966, EC 2.4.2.9). Catalysed by uracil phosphoribosyltransferase: PFL1_00714, PFL1_01465.
  UMP <=> Uridine. UTP + Uridine <=> UDP + UMP (R00967). Catalysed by uridine kinase: PFL1_00422.
  UMP <=> Uridine. GTP + Uridine <=> GDP + UMP (R00968, EC 2.7.1.48). Catalysed by uridine kinase: PFL1_00422.
  UMP <=> Uridine. ITP + Uridine <=> IDP + UMP (R00970). Catalysed by uridine kinase: PFL1_00422.
  UMP <=> Uridine. dGTP + Uridine <=> dGDP + UMP (R01880). Catalysed by uridine kinase: PFL1_00422.
  UMP <=> Uridine. dTTP + Uridine <=> dTDP + UMP (R02097). Catalysed by uridine kinase: PFL1_00422.
  UMP <=> Uridine. dCTP + Uridine <=> dCDP + UMP (R02327). Catalysed by uridine kinase: PFL1_00422.
  UMP <=> Uridine. dUTP + Uridine <=> dUDP + UMP (R02332). Catalysed by uridine kinase: PFL1_00422.
  Riboflavin <=> FMN. FMN + H2O <=> Riboflavin + Orthophosphate (R00548, EC 3.1.3.2). Catalysed by acid phosphatase: PFL1_02916; low molecular weight phosphotyrosine protein phosphatase: PFL1_03701; lysosomal acid phosphatase: PFL1_04967.
  Thiamin diphosphate <=> Thiamin triphosphate. Thiamin diphosphate + ADP <=> Thiamin triphosphate + AMP (R11319, EC 2.7.4.3). Catalysed by adenylate kinase: PFL1_00609.
  1-Phosphatidyl-D-myo-inositol <=> Inositol 1-phosphate. 1-Phosphatidyl-D-myo-inositol + H2O <=> Inositol 1-phosphate + 1,2-Diacyl-sn-glycerol (R03332, EC 3.1.4.11, 4.6.1.13). Catalysed by 1-phosphatidylinositol phosphodiesterase: PFL1_04542; phosphatidylinositol phospholipase C, delta: PFL1_04643, PFL1_05016.
  Inositol 1-phosphate <=> myo-Inositol. Inositol 1-phosphate + H2O <=> myo-Inositol + Orthophosphate (R01185, EC 3.1.3.25). Catalysed by myo-inositol-1(or 4)-monophosphatase: PFL1_00210, PFL1_03928.
  myo-Inositol <=> 2,4,6/3,5-Pentahydroxycyclohexanone. myo-Inositol + NAD+ <=> 2,4,6/3,5-Pentahydroxycyclohexanone + NADH + H+ (R01183, EC 1.1.1.18). Catalysed by myo-inositol 2-dehydrogenase / D-chiro-inositol 1-dehydrogenase: PFL1_02469.
  myo-Inositol + CDP-diacylglycerol <=> 1-Phosphatidyl-D-myo-inositol. CDP-diacylglycerol + myo-Inositol <=> CMP + 1-Phosphatidyl-D-myo-inositol (R01802, EC 2.7.8.11). Catalysed by CDP-diacylglycerol--inositol 3-phosphatidyltransferase: PFL1_00243.
  1-Phosphatidyl-D-myo-inositol <=> 1-Phosphatidyl-1D-myo-inositol 3-phosphate. ATP + 1-Phosphatidyl-D-myo-inositol <=> ADP + 1-Phosphatidyl-1D-myo-inositol 3-phosphate (R03362, EC 2.7.1.137). Catalysed by phosphatidylinositol 3-kinase: PFL1_06221.
  1-Phosphatidyl-D-myo-inositol <=> 1-Phosphatidyl-1D-myo-inositol 3-phosphate. 1-Phosphatidyl-1D-myo-inositol 3-phosphate + H2O <=> 1-Phosphatidyl-D-myo-inositol + Orthophosphate (R03363, EC 3.1.3.67). Catalysed by phosphatidylinositol-3,4,5-trisphosphate 3-phosphatase and dual-specificity protein phosphatase PTEN: PFL1_01151.
  1-Phosphatidyl-D-myo-inositol <=> 1-Phosphatidyl-1D-myo-inositol 4-phosphate. 1-Phosphatidyl-1D-myo-inositol 4-phosphate + H2O <=> 1-Phosphatidyl-D-myo-inositol + Orthophosphate (R11680, EC 3.1.3.-). Catalysed by phosphatidylinositol 4-phosphatase: PFL1_00649; phosphatidylinositol 4-phosphatase: PFL1_02863.
  1-Phosphatidyl-1D-myo-inositol 4-phosphate <=> 1-Phosphatidyl-D-myo-inositol 4,5-bisphosphate. 1-Phosphatidyl-D-myo-inositol 4,5-bisphosphate + H2O <=> 1-Phosphatidyl-1D-myo-inositol 4-phosphate + Orthophosphate (R04404, EC 3.1.3.36). Catalysed by inositol polyphosphate 5-phosphatase INPP5B/F: PFL1_02991; synaptojanin: PFL1_02101.
  (GlcN)1 (Ino(acyl)-P)1 (Man)3 (EtN)1 (P)1 <=> (GlcN)1 (Ino(acyl)-P)1 (Man)4 (EtN)1 (P)1. Dolichyl phosphate D-mannose + G00149 <=> Dolichyl phosphate + G00140 (R07129, EC 2.4.1.-). Catalysed by GPI mannosyltransferase 4: PFL1_01457.
  (GlcN)1 (Ino(acyl)-P)1 (Man)4 (EtN)1 (P)1 <=> (GlcN)1 (Ino(acyl)-P)1 (Man)4 (EtN)2 (P)2. Phosphatidylethanolamine + G00140 <=> 1,2-Diacyl-sn-glycerol + G00141 (R05923, EC 2.7.-.-). Catalysed by GPI ethanolamine phosphate transferase 2/3 subunit F: PFL1_06322; GPI ethanolamine phosphate transferase 3 subunit O: PFL1_02259.
  (GlcN)1 (Ino(acyl)-P)1 (Man)4 (EtN)2 (P)2 <=> (GlcN)1 (Ino(acyl)-P)1 (Man)4 (EtN)3 (P)3. Phosphatidylethanolamine + G00141 <=> 1,2-Diacyl-sn-glycerol + G00151 (R05924, EC 2.7.-.-). Catalysed by GPI ethanolamine phosphate transferase 2/3 subunit F: PFL1_06322.
  Menaquinone <=> Menaquinol. Menaquinone + H+ + NADH <=> Menaquinol + NAD+ (R02964, EC 1.6.5.2). Catalysed by NAD(P)H dehydrogenase (quinone): PFL1_05515.
  4-Hydroxybenzoate <=> Benzoate. Benzoate + [Reduced NADPH---hemoprotein reductase] + Oxygen <=> 4-Hydroxybenzoate + [Oxidized NADPH---hemoprotein reductase] + H2O (R01295, EC 1.14.14.92). Catalysed by benzoate 4-monooxygenase: PFL1_00403.
  2-Polyprenyl-6-methoxyphenol <=> 2-Polyprenyl-6-methoxy-1,4-benzoquinone. 2-Polyprenyl-6-methoxyphenol + Oxygen <=> 2-Polyprenyl-6-methoxy-1,4-benzoquinone + H2O (R08773, EC 1.14.13.-). Catalysed by 4-hydroxy-3-polyprenylbenzoate 5-hydroxylase / 2-methoxy-6-polyprenylphenol 4-hydroxylase: PFL1_02464.
  2-Polyprenyl-6-methoxy-1,4-benzoquinone <=> 2-Polyprenyl-3-methyl-6-methoxy-1,4-benzoquinone. 2-Polyprenyl-6-methoxy-1,4-benzoquinone + S-Adenosyl-L-methionine <=> 2-Polyprenyl-3-methyl-6-methoxy-1,4-benzoquinone + S-Adenosyl-L-homocysteine (R08774). Catalysed by 2-methoxy-6-polyprenyl-1,4-benzoquinol methylase: PFL1_02403.
  L-Homocysteine <=> L-Methionine. S-Methyl-L-methionine + L-Homocysteine <=> 2 L-Methionine (R11063, EC 2.1.1.10). Catalysed by homocysteine S-methyltransferase: PFL1_04401.
  Sucrose <=> D-Glucose + D-Fructose. Sucrose + H2O <=> D-Fructose + D-Glucose (R00801, EC 3.2.1.10, 3.2.1.20, 3.2.1.26). Catalysed by oligo-1,6-glucosidase: PFL1_01149; alpha-glucosidase: PFL1_00251, PFL1_01580; beta-fructofuranosidase: PFL1_02546, PFL1_06239.
  alpha,alpha-Trehalose <=> D-Glucose. alpha,alpha-Trehalose + H2O <=> 2 D-Glucose (R00010, EC 3.2.1.28). Catalysed by alpha,alpha-trehalase: PFL1_00153, PFL1_01061.
  UDP-glucose <=> alpha,alpha'-Trehalose 6-phosphate. UDP-glucose + alpha-D-Glucose 6-phosphate <=> UDP + alpha,alpha'-Trehalose 6-phosphate (R02737, EC 2.4.1.15). Catalysed by trehalose 6-phosphate synthase: PFL1_05040; trehalose 6-phosphate synthase/phosphatase: PFL1_05538.
  alpha,alpha'-Trehalose 6-phosphate <=> alpha,alpha-Trehalose. alpha,alpha'-Trehalose 6-phosphate + H2O <=> alpha,alpha-Trehalose + Orthophosphate (R02778, EC 3.1.3.12). Catalysed by trehalose 6-phosphate synthase/phosphatase: PFL1_05538.
  Cellobiose <=> D-Glucose. Cellobiose + H2O <=> 2 D-Glucose (R00306, EC 3.2.1.21). Catalysed by beta-glucosidase: PFL1_04934, PFL1_05676, PFL1_06122.
  Cellodextrin <=> Cellobiose. Cellodextrin + (n-2) H2O <=> (n-2) D-Glucose + Cellobiose (R02887, EC 3.2.1.21). Catalysed by beta-glucosidase: PFL1_04934, PFL1_05676, PFL1_06122.
  UDP-glucose <=> 1,3-beta-D-Glucan. UDP-glucose + 1,3-beta-D-Glucan <=> UDP + 1,3-beta-D-Glucan (R03118, EC 2.4.1.34). Catalysed by 1,3-beta-glucan synthase: PFL1_03692.
  1,3-beta-D-Glucan <=> D-Glucose. 1,3-beta-D-Glucan + H2O <=> D-Glucose + 1,3-beta-D-Glucan (R00308, EC 3.2.1.58). Catalysed by glucan 1,3-beta-glucosidase: PFL1_00042, PFL1_00561, PFL1_02113, PFL1_02844, PFL1_05366, PFL1_05654, PFL1_05752, PFL1_06875.
  beta-D-Glucoside <=> D-Glucose. beta-D-Glucoside + H2O <=> D-Glucose + ROH (R03527, EC 3.2.1.21). Catalysed by beta-glucosidase: PFL1_04934, PFL1_05676, PFL1_06122.
  D-Glucuronolactone <=> D-Glucarate. D-Glucuronolactone + NAD+ + 2 H2O <=> D-Glucarate + NADH + H+ (R02957, EC 1.2.1.3). Catalysed by aldehyde dehydrogenase (NAD+): PFL1_03322, PFL1_04827, PFL1_05937; aldehyde dehydrogenase family 7 member A1: PFL1_05085.
  L-Xylulose <=> L-Arabitol. L-Arabitol + NAD+ <=> L-Xylulose + NADH + H+ (R01903, EC 1.1.1.12). Catalysed by L-arabinitol 4-dehydrogenase: PFL1_06282.
  O-Succinyl-L-homoserine <=> 2-Oxobutanoate. O-Succinyl-L-homoserine + H2O <=> 2-Oxobutanoate + Succinate + Ammonia (R00999, EC 2.5.1.48). Catalysed by cystathionine gamma-synthase: PFL1_00893, PFL1_03865.
  O-Succinyl-L-homoserine <=> L-Homocysteine. O-Succinyl-L-homoserine + Hydrogen sulfide <=> L-Homocysteine + Succinate (R01288, EC 2.5.1.48). Catalysed by cystathionine gamma-synthase: PFL1_00893, PFL1_03865.
  Indole-3-acetaldehyde <=> Indole-3-acetate. Indole-3-acetaldehyde + NAD+ + H2O <=> Indole-3-acetate + NADH + H+ (R02678, EC 1.2.1.3). Catalysed by aldehyde dehydrogenase (NAD+): PFL1_03322, PFL1_04827, PFL1_05937; aldehyde dehydrogenase family 7 member A1: PFL1_05085.
  (Indol-3-yl)acetamide <=> Indole-3-acetate. (Indol-3-yl)acetamide + H2O <=> Indole-3-acetate + Ammonia (R03096, EC 3.5.1.4). Catalysed by amidase: PFL1_02087, PFL1_02227, PFL1_05345, PFL1_05673.
  L-Tryptophan <=> Indolepyruvate. L-Tryptophan + 2-Oxoglutarate <=> Indolepyruvate + L-Glutamate (R00684, EC 2.6.1.27). Catalysed by tryptophan aminotransferase: PFL1_00079, PFL1_02593.
  L-Formylkynurenine <=> Formylanthranilate. L-Formylkynurenine + H2O <=> Formylanthranilate + L-Alanine (R03936, EC 3.7.1.3). Catalysed by kynureninase: PFL1_04475, PFL1_05150.
